Path2Models BMID000000140289: Valine, leucine and isoleucine biosynthesis
Organism: Azoarcus sp. (strain BH72)
24 reactions and 30 genes.
The model assigns no subsystems; reactions are grouped by the KEGG pathway of their KEGG reaction, so a group may be only a fragment of its pathway. Arrows are two-way because the pipeline did not curate directions.

- H2O + citraconate(2-) <-> D-erythro-3-methylmalate(2-) in the intracellular. R03898 (EC 4.2.1.35), encoded by azo1039 or azo1040.
- NADH(2-) + CO(2) + 2-oxobutanoate <-> D-erythro-3-methylmalate(2-) + NAD(+) in the intracellular. (2R,3S)-3-methylmalate:NAD+ oxidoreductase (EC 1.1.1.85, 1.1.1.n5), encoded by azo1041.
- H(+) + NADH(2-) + (2S)-2-isopropyl-3-oxosuccinate(2-) <-> NAD(+) + (2R,3S)-3-isopropylmalate(2-) in the intracellular. 3-Isopropylmalate:NAD+ oxidoreductase (EC 1.1.1.85), encoded by azo1041 or MetaCyc_GCO7_1287_MONOMER.
- (2R,3S)-3-isopropylmalate(2-) <-> 2-isopropylmaleate(2-) + H2O in the intracellular. 3-Isopropylmalate hydro-lyase (EC 4.2.1.33), encoded by azo1039 or azo1040 or MetaCyc_GCO7_1285_MONOMER or MetaCyc_GCO7_1286_MONOMER.
- (2S)-2-isopropylmalate(2-) <-> 2-isopropylmaleate(2-) + H2O in the intracellular. 2-Isopropylmalate hydro-lyase (EC 4.2.1.33), encoded by azo1039 or azo1040 or MetaCyc_GCO7_1285_MONOMER or MetaCyc_GCO7_1286_MONOMER.
- H(+) + NADH(2-) + NH4(+) + 4-methyl-2-oxopentanoate <-> L-leucine zwitterion + H2O + NAD(+) in the intracellular. L-leucine:NAD+ oxidoreductase (deaminating) (EC 1.4.1.9), encoded by azo0133 or azo2775.
- 4-methyl-2-oxopentanoate + L-glutamate <-> L-leucine zwitterion + 2-oxoglutarate in the intracellular. L-Leucine:2-oxoglutarate aminotransferase (EC 2.6.1.42, 2.6.1.6, 2.6.1.67), encoded by azo0133 or azo2775 or MetaCyc_GCO7_380_MONOMER or MetaCyc_GCO7_3020_MONOMER.
- 3-methyl-2-oxobutanoate + L-glutamate <-> L-valine zwitterion + 2-oxoglutarate in the intracellular. L-Valine:2-oxoglutarate aminotransferase (EC 2.6.1.42, 2.6.1.6), encoded by azo0133 or azo2775 or azo2082 or MetaCyc_GCO7_380_MONOMER or MetaCyc_GCO7_3020_MONOMER.
- 2-oxoglutarate + L-isoleucine zwitterion <-> (S)-3-methyl-2-oxovalerate + L-glutamate in the intracellular. L-Isoleucine:2-oxoglutarate aminotransferase (EC 2.6.1.42, 2.6.1.67), encoded by azo0133 or azo2775 or MetaCyc_GCO7_380_MONOMER or MetaCyc_GCO7_3020_MONOMER.
- H2O + (S)-3-methyl-2-oxovalerate <-> (2R,3R)-2,3-dihydroxy-3-methylpentanoate in the intracellular. (R)-2,3-Dihydroxy-3-methylpentanoate hydro-lyase (EC 4.2.1.9), encoded by azo0632 or MetaCyc_GCO7_878_MONOMER.
- H(+) + (R)-3-hydroxy-3-methyl-2-oxopentanoate + NADPH <-> (2R,3R)-2,3-dihydroxy-3-methylpentanoate + NADP(+) in the intracellular. (R)-2,3-Dihydroxy-3-methylpentanoate:NADP+ oxidoreductase (isomerizing) (EC 1.1.1.86), encoded by azo3156.
- H(+) + 3-hydroxy-3-methyl-2-oxobutanoate + NADPH <-> NADP(+) + 2,3-dihydroxy-3-methylbutanoate in the intracellular. (R)-2,3-Dihydroxy-3-methylbutanoate:NADP+ oxidoreductase (isomerizing) (EC 1.1.1.86), encoded by azo3156.
- 2,3-dihydroxy-3-methylbutanoate <-> H2O + 3-methyl-2-oxobutanoate in the intracellular. 2,3-Dihydroxy-3-methylbutanoate hydro-lyase (EC 4.2.1.9), encoded by azo0632 or MetaCyc_GCO7_878_MONOMER.
- H2O + acetyl-CoA(4-) + 3-methyl-2-oxobutanoate <-> H(+) + CoA + (2S)-2-isopropylmalate(2-) in the intracellular. acetyl-CoA:3-methyl-2-oxobutanoate C-acetyltransferase (thioester-hydrolysing, carboxymethyl-forming) (EC 2.3.3.13, 4.1.3.12), encoded by azo3162 or azo3523 or MetaCyc_GCO7_3407_MONOMER or MetaCyc_GCO7_3768_MONOMER.
- 3-methyl-2-oxobutanoate + L-alanine zwitterion <-> L-valine zwitterion + pyruvate in the intracellular. L-Valine:pyruvate aminotransferase (EC 2.6.1.66), encoded by azo2082 or azo0133 or azo2775.
- H(+) + 2-oxobutanoate + pyruvate <-> (S)-2-hydroxy-2-ethyl-3-oxobutanoate + CO(2) in the intracellular. pyruvate:2-oxobutanoate acetaldehydetransferase (decarboxylating) (EC 2.2.1.6, 4.1.3.18), encoded by azo1034 or azo1035 or azo2474 or azo3154 or azo3155 or MetaCyc_GCO7_1280_MONOMER or MetaCyc_GCO7_1281_MONOMER or MetaCyc_GCO7_2720_MONOMER or MetaCyc_GCO7_3399_MONOMER or MetaCyc_GCO7_3400_MONOMER.
- (S)-2-hydroxy-2-ethyl-3-oxobutanoate <-> (R)-3-hydroxy-3-methyl-2-oxopentanoate in the intracellular. (S)-2-Aceto-2-hydroxybutanoate:NADP+ oxidoreductase (isomerizing) (EC 1.1.1.86, 5.4.99.3), encoded by azo3156.
- H(+) + 2 pyruvate <-> CO(2) + 2-acetyllactate in the intracellular. pyruvate:pyruvate acetaldehydetransferase (decarboxylating) (EC 2.2.1.6, 4.1.3.18), encoded by azo1034 or azo1035 or azo2474 or azo3154 or azo3155 or MetaCyc_GCO7_1280_MONOMER or MetaCyc_GCO7_1281_MONOMER or MetaCyc_GCO7_2720_MONOMER or MetaCyc_GCO7_3399_MONOMER or MetaCyc_GCO7_3400_MONOMER.
- 3-hydroxy-3-methyl-2-oxobutanoate <-> 2-acetyllactate in the intracellular. 2-Acetolactate methylmutase (EC 1.1.1.86, 5.4.99.3), encoded by azo3156.
- H(+) + (2S)-2-isopropyl-3-oxosuccinate(2-) <-> CO(2) + 4-methyl-2-oxopentanoate in the intracellular. R01652 (EC 1.1.1.85), encoded by azo1041.
- H(+) + NADH(2-) + NH4(+) + 3-methyl-2-oxobutanoate <-> L-valine zwitterion + H2O + NAD(+) in the intracellular. L-Valine:NAD+ oxidoreductase(deaminating) (EC 1.4.1.23, 1.4.1.9), encoded by azo0133 or azo2082 or azo2775.
- H2O + L-isoleucine zwitterion + NAD(+) <-> H(+) + NADH(2-) + NH4(+) + (S)-3-methyl-2-oxovalerate in the intracellular. L-Isoleucine:NAD+ oxidoreductase(deaminating) (EC 1.4.1.9), encoded by azo0133 or azo2775.
- NH4(+) + 2-oxobutanoate <-> L-threonine zwitterion in the intracellular. L-threonine ammonia-lyase (2-oxobutanoate-forming) (EC 4.3.1.19), encoded by azo0500 or MetaCyc_GCO7_746_MONOMER.
- H2O + citraconate(2-) <-> D-citramalate(2-) in the intracellular. (R)-2-Methylmalate hydro-lyase (EC 4.2.1.35), encoded by azo1039 or azo1040.

Genes: azo0500, MetaCyc_GCO7_746_MONOMER, azo0133, azo2775, azo2082, MetaCyc_GCO7_380_MONOMER, MetaCyc_GCO7_3020_MONOMER, azo1039, azo1040, azo1041, azo3156, MetaCyc_GCO7_1285_MONOMER, MetaCyc_GCO7_1286_MONOMER, MetaCyc_GCO7_1287_MONOMER, azo3162, azo3523, MetaCyc_GCO7_3407_MONOMER, MetaCyc_GCO7_3768_MONOMER, azo0632, MetaCyc_GCO7_878_MONOMER, azo1034, azo1035, azo2474, azo3154, azo3155, MetaCyc_GCO7_1280_MONOMER, MetaCyc_GCO7_1281_MONOMER, MetaCyc_GCO7_2720_MONOMER, MetaCyc_GCO7_3399_MONOMER, MetaCyc_GCO7_3400_MONOMER